A KEGG organism pathway
Organism: Campylobacter coli RM4661 (Prokaryotes > Bacteria > Campylobacterota > Campylobacter)
Genes are placed on KEGG's reference pathway by orthology. The organism may not use every step.

Reactions:
  Sulfate => Adenylyl sulfate. ATP + Sulfate <=> Diphosphate + Adenylyl sulfate (R00529, EC 2.7.7.4). Catalysed by sulfate adenylyltransferase subunit 1: cysN (YSS_07680); sulfate adenylyltransferase subunit 2: YSS_07685; sulfate adenylyltransferase: YSS_00810.
  Adenylyl sulfate => 3'-Phosphoadenylyl sulfate. ATP + Adenylyl sulfate <=> ADP + 3'-Phosphoadenylyl sulfate (R00509, EC 2.7.1.25). Catalysed by adenylylsulfate kinase: YSS_07670.
  Hydrogen sulfide => L-Cysteine. O-Acetyl-L-serine + Hydrogen sulfide <=> L-Cysteine + Acetate (R00897, EC 2.5.1.47). Catalysed by cysteine synthase: YSS_04825.

This pathway is Sulfur cycle - Campylobacter coli RM4661.
KEGG pathway ccy01320
Class: Pathway map

Sulfur is one of the six most common chemical elements CHNOPS that constitute living organisms. This map shows a biogeochemical cycle of sulfur compounds and how different microorganisms are responsible for chemical transformations under different environments including atmospheric, hydrospheric and lithospheric environments. Details of chemical reactions and responsible enzymes are shown in map00920 for Sulfur metabolism. Here chemical transformations are represented by KEGG modules, including sulfur reduction from elemental sulfur to hydrogen sulfide by sulfur-reducing bacteria and archaea, sulfide oxidation from hydrogen sulfide to elemental sulfur by sulfur-oxidizing phototrophs, sulfur oxidataion from thiosulfate to sulfate by sulfur-oxidizing chemotrophs, dissimilatory sulfate reduction by sulfate-reducing bacteria and archaea, and assimilatory sulfate reduction by both prokaryotes and eukaryotes excluding animals.

Modules complete in this genome:
  Cysteine biosynthesis, serine => cysteine (M00021)
